KBase model GCF_000807275.1: Inorganic Ion Transport and Metabolism
Organism: Frischella perrara
8 reactions and 12 genes.
The model file names no subsystems; reactions are grouped by the subsystem or pathway that their identifiers have in BiGG, VMH, KEGG or MetaCyc, so a group may be only a fragment of its pathway.

- H+ [extracellular space] + Nitrite [extracellular space] ⇌ H+ [cytosol] + Nitrite [cytosol]. nitrite transport in via proton symport, reversible, encoded by FPB0191_RS00715.
- H2O [cytosol] + ATP [cytosol] + Cd2+ [cytosol] → ADP [cytosol] + Phosphate [cytosol] + H+ [cytosol] + Cd2+ [extracellular space]. Cadmium-translocating P-type ATPase (EC 3.6.3.3, 3.6.3.46, 3.A.3.-.-), encoded by FPB0191_RS10485 and FPB0191_RS02120.
- H2O [cytosol] + ATP [cytosol] + Fe2+ [extracellular space] → ADP [cytosol] + Phosphate [cytosol] + H+ [cytosol] + Fe2+ [cytosol]. iron (II) transport via ABC system, encoded by FPB0191_RS07275.
- H2O [cytosol] + ATP [cytosol] + Zn2+ [extracellular space] → ADP [cytosol] + Phosphate [cytosol] + Zn2+ [cytosol] + H+ [cytosol]. zinc transport via ABC system (EC 3.A.1.15.-, 7.2.2.s), encoded by FPB0191_RS01110 and FPB0191_RS01115 and FPB0191_RS01120.
- H2O [cytosol] + ATP [cytosol] + Sulfate [extracellular space] → ADP [cytosol] + Phosphate [cytosol] + Sulfate [cytosol] + H+ [cytosol]. sulfate-transporting ATPase (EC 3.6.3.25), encoded by FPB0191_RS04205 or (FPB0191_RS10705 and FPB0191_RS10720 and FPB0191_RS10715 and FPB0191_RS10710).
- H2O [cytosol] + ATP [cytosol] + fe3 [extracellular space] → ADP [cytosol] + Phosphate [cytosol] + H+ [cytosol] + fe3 [cytosol]. ATP phosphohydrolase (ferric-ion-transporting) (EC 3.6.3.30, 7.2.2.e), no gene assigned.
- H2O [cytosol] + ATP [cytosol] + Hg2+ [cytosol] → ADP [cytosol] + Phosphate [cytosol] + H+ [cytosol] + Hg2+ [extracellular space]. Mercury (Hg+2) ABC transporter, encoded by FPB0191_RS10485 and FPB0191_RS02120.
- H2O [cytosol] + ATP [cytosol] + H2S2O3 [extracellular space] → ADP [cytosol] + Phosphate [cytosol] + H+ [cytosol] + H2S2O3 [cytosol]. thiosulfate transport via ABC system (EC 3.6.3.25, 7.3.2.d), encoded by FPB0191_RS10705 or FPB0191_RS10720.